# Ribosome biogenesis in eukaryotes - Pseudomonas sp. LPH1
KEGG pathway pslp03008
Organism: Pseudomonas sp. LPH1 (Prokaryotes > Bacteria > other Gammaproteobacteria > Pseudomonas)
Projected from a reference pathway through KEGG orthologs, so not all of it need apply to this organism.
Only part of this genome's gene assignments is listed here.
Class: Genetic Information Processing > Translation

[Genes]
BHQ29_14955: ribonuclease III [K03685; EC 3.1.26.3]
